blankName (kaist-sbml/BtaSBML2964): Aminoacyl-tRNA biosynthesis
Organism: Homo sapiens
21 reactions and 34 genes.

reaction | equation | compartment | EC | gene rule | PMID
L-Tyrosine:tRNA(Tyr) ligase (AMP-forming) | ATP + tRNA(tyr) + tyrosine → AMP + L-tyrosyl-tRNA(tyr) + PPi | cytosol | 6.1.1.1 | YARS1 or YARS2 | -
L-Alanine:tRNA(Ala) ligase (AMP-forming) | alanine + ATP + tRNA(ala) → AMP + L-alanyl-tRNA(ala) + PPi | cytosol | 6.1.1.7 | AARS1 or AARS2 | -
L-Arginine:tRNA(Arg) ligase (AMP-forming) | arginine + ATP + tRNA(arg) → AMP + L-arginyl-tRNA(arg) + PPi | cytosol | 6.1.1.19 | RARS1 or RARS2 | -
L-Asparagine:tRNA(Asn) ligase (AMP-forming) | asparagine + ATP + tRNA(asn) → AMP + L-asparaginyl-tRNA(asn) + PPi | cytosol | 6.1.1.22 | NARS1 or NARS2 | -
L-Aspartate:tRNA(Asp) ligase (AMP-forming) | aspartate + ATP + tRNA(asp) → AMP + L-aspartyl-tRNA(asp) + PPi | cytosol | 6.1.1.12 | DARS1 or DARS2 | -
L-Cysteine:tRNA(Cys) ligase (AMP-forming) | ATP + cysteine + tRNA(cys) → AMP + L-cysteinyl-tRNA(cys) + PPi | cytosol | 6.1.1.16 | CARS1 or CARS2 | -
L-Glutamine:tRNA(Gln) ligase (AMP-forming) | ATP + glutamine + tRNA(gln) → AMP + L-glutaminyl-tRNA(gln) + PPi | cytosol | 6.1.1.18 | QARS1 | -
L-glutamate:tRNA(Glu) ligase (AMP-forming) | ATP + glutamate + tRNA(glu) → AMP + L-glutamyl-tRNA(glu) + PPi | cytosol | 6.1.1.17 | EPRS1 | -
glycine:tRNA(Gly) ligase (AMP-forming) | ATP + glycine + tRNA(gly) → AMP + glycyl-tRNA(gly) + PPi | cytosol | 6.1.1.14 | GARS1 | -
L-Histidine:tRNA(His) ligase (AMP-forming) | ATP + histidine + tRNA(his) → AMP + L-histidyl-tRNA(his) + PPi | cytosol | 6.1.1.21 | HARS1 or HARS2 | -
L-Isoleucine:tRNA(Ile) ligase (AMP-forming) | ATP + isoleucine + tRNA(ile) → AMP + L-isoleucyl-tRNA(ile) + PPi | cytosol | 6.1.1.5 | IARS1 | -
L-Leucine:tRNA(Leu) ligase (AMP-forming) | ATP + leucine + tRNA(leu) → AMP + L-leucyl-tRNA(leu) + PPi | cytosol | 6.1.1.4 | LARS1 or LARS2 | -
L-lysine:tRNALys ligase (AMP-forming) | ATP + lysine + tRNA(lys) → AMP + L-lysyl-tRNA(lys) + PPi | cytosol | 6.1.1.6 | KARS1 | -
L-Methionine:tRNAMet ligase (AMP-forming) | ATP + methionine + tRNA(met) → AMP + L-methionyl-tRNA(met) + PPi | cytosol | 6.1.1.10 | MARS1 or MARS2 | -
10-Formyltetrahydrofolate:L-methionyl-tRNA N-formyltransferase | 10-formyl-THF + L-methionyl-tRNA(met) → N-formylmethionyl-tRNA + THF | cytosol | 2.1.2.9 | MTFMT | -
L-Phenylalanine:tRNA(Ala) ligase (AMP-forming) | ATP + phenylalanine + tRNA(phe) → AMP + L-phenylalanyl-tRNA(phe) + PPi | cytosol | 6.1.1.20 | (FARSB and FARSA) or FARS2 | -
L-proline:tRNA(Pro) ligase (AMP-forming) | ATP + proline + tRNA(pro) → AMP + L-prolyl-tRNA(pro) + PPi | cytosol | 6.1.1.15 | EPRS1 | -
L-Serine:tRNA(Ser) ligase (AMP-forming) | ATP + serine + tRNA(ser) → AMP + L-seryl-tRNA(ser) + PPi | cytosol | 6.1.1.11 | SARS1 | -
L-Threonine:tRNA(Thr) ligase (AMP-forming) | ATP + threonine + tRNA(thr) → AMP + L-threonyl-tRNA(thr) + PPi | cytosol | 6.1.1.3 | TARS1 or TARS2 or TARS3 | -
L-Tryptophan -tRNA(Trp) ligase (AMP-forming) | ATP + tRNA(trp) + tryptophan → AMP + L-tryptophanyl-tRNA(trp) + PPi | cytosol | 6.1.1.2 | WARS1 or WARS2 | -
L-Valine:tRNAVal ligase (AMP-forming) | ATP + tRNA(val) + valine → AMP + L-valyl-tRNA(val) + PPi | cytosol | 6.1.1.9 | VARS1 | -